# Novobiocin biosynthesis - Enterobacter hormaechei NCTC 9394
KEGG pathway eclo00401
Organism: Enterobacter hormaechei NCTC 9394 (Prokaryotes > Bacteria > Enterobacteria > Enterobacter)
Genes are placed on KEGG's reference pathway by orthology. The organism may not use every step.
Class: Metabolism > Biosynthesis of other secondary metabolites

Reactions:
- L-Tyrosine <=> 3-(4-Hydroxyphenyl)pyruvate. L-Tyrosine + 2-Oxoglutarate <=> 3-(4-Hydroxyphenyl)pyruvate + L-Glutamate (R00734, EC 2.6.1.1, 2.6.1.9). Catalysed by aspartate aminotransferase: ENC_17540; histidinol-phosphate aminotransferase: ENC_41480.
- Prephenate => 3-(4-Hydroxyphenyl)pyruvate. Prephenate + NAD+ <=> 3-(4-Hydroxyphenyl)pyruvate + CO2 + NADH + H+ (R01728, EC 1.3.1.12). Catalysed by chorismate mutase / prephenate dehydrogenase: ENC_27970.
